Propanoate metabolism in Haemophilus influenzae R2846
Subsystem of AGORA 1.03 Haemophilus influenzae R2846, a genome-scale metabolic model of Haemophilus influenzae R2846. It holds 6 reactions and 10 genes.

1. 2-Hydroxybutyrate:NAD+ Oxidoreductase, EC 1.1.1.27
   2-Hydroxybutyrate + NAD+ ⇌ 2-Oxobutanoate + H+ + NADH  (cytosol)
   Genes: g.545.peg.1400

2. 2-Oxobutanoate formate lyase, EC 2.3.1, 2.3.1.54
   2-Oxobutanoate + CoA → Formate + Propanoyl-CoA  (cytosol)
   Genes: g.545.peg.1722 or g.545.peg.1567

3. Phosphate acetyltransferase, EC 2.3.1.222, 2.3.1.8
   phosphate + Propanoyl-CoA → CoA + Propanoyl phosphate  (cytosol)
   Genes: g.545.peg.938

4. Propionate kinase, EC 2.7.2.15
   ADP + Propanoyl phosphate ⇌ ATP + propionate  (cytosol)
   Genes: g.545.peg.666

5. Acetoacetyl Coenzyme A:Acetate Coa-Transferase, EC 6.2.1.16
   acetoacetate + ATP + CoA → Acetoacetyl-CoA + AMP + Diphosphate  (cytosol)
   Genes: (g.545.peg.832 or g.545.peg.1416) and unknown gene

6. 3-Oxopropanoate:NADP+ oxidoreductase (decarboxylating, CoA-acetylating)
   CoA + 3-oxopropanoate + NADP+ ⇌ H+ + Malonyl-CoA + NADPH  (cytosol)
   Genes: g.545.peg.1415 or g.545.peg.1151 or g.545.peg.483